Reactions with no subsystem in Bartonella clarridgeiae (strain CIP 104772 / 73) (part 2 of 3)
Subsystem of Path2Models BMID000000141589, a genome-scale metabolic model of Bartonella clarridgeiae (strain CIP 104772 / 73). It holds 404 reactions and 221 genes.

140. MNXR24321_i, EC 3.1.26.12
   RNase E mRNA processing substrate ⇌ RNase E processing product mRNA + a single-stranded RNA  (intracellular)
   Genes: MetaCyc_GC2L_767_MONOMER

141. MNXR19661_i, EC 3.1.26.12
   RNase E degradation substrate mRNA ⇌ a single-stranded RNA  (intracellular)
   Genes: MetaCyc_GC2L_767_MONOMER

142. MNXR24322_i, EC 3.1.26.12
   5S rRNA + 2 a single-stranded RNA ⇌ 9S rRNA  (intracellular)
   Genes: MetaCyc_GC2L_767_MONOMER

143. MNXR24323_i, EC 3.1.26.12
   RNase G degradation substrate mRNA ⇌ 2 a single-stranded RNA  (intracellular)
   Genes: MetaCyc_GC2L_767_MONOMER

144. MNXR24308_i, EC 3.1.26.5
   a tRNA precursor with a 5' extension ⇌ a single-stranded RNA + an uncharged tRNA  (intracellular)
   Genes: MetaCyc_GC2L_276_MONOMER

145. MNXR19663_i, EC 3.1.26.3
   RNase III mRNA processing substrate ⇌ RNase III processing product mRNA + 2 a single-stranded RNA  (intracellular)
   Genes: MetaCyc_GC2L_196_MONOMER or MetaCyc_GC2L_537_MONOMER or MetaCyc_GC2L_705_MONOMER

146. MNXR38002_i, EC 3.1.13.5
   a tRNA precursor with a short 3' extension ⇌ an uncharged tRNA + a nucleoside monophosphate  (intracellular)
   Genes: MetaCyc_GC2L_705_MONOMER

147. MNXR38000_i, EC 2.7.7.56
   ribonucleoside diphosphate + an uncharged tRNA ⇌ a tRNA precursor with a short 3' extension + phosphate  (intracellular)
   Genes: MetaCyc_GC2L_155_MONOMER

148. MNXR37944_i, EC 3.1.13.1
   a tRNA precursor with a 5' extension and a long 3' trailer ⇌ a tRNA precursor with a 5' extension + a nucleoside monophosphate  (intracellular)
   Genes: MetaCyc_GC2L_825_MONOMER

149. MNXR61637_i, EC 3.1.11.6
   H2O + single-stranded DNA ⇌ a single-stranded oligodeoxyribonucleotide + a nucleoside monophosphate  (intracellular)
   Genes: MetaCyc_GC2L_292_MONOMER or MetaCyc_GC2L_445_MONOMER

150. MNXR61655_i, EC 3.1.26.4
   H2O + a RNA-DNA hybrid ⇌ DNA + a nucleoside monophosphate  (intracellular)
   Genes: MetaCyc_GC2L_372_MONOMER or MetaCyc_GC2L_433_MONOMER

151. MNXR36914_i, EC 3.2.2.23
   DNA + 2,6-diamino-5-formamido-4-hydroxypyrimidine ⇌ a DNA containing ring-opened 7-methylguanine + H2O  (intracellular)
   Genes: MetaCyc_GC2L_194_MONOMER

152. MNXR61647_i, EC 3.1.21.7
   H2O + DNA ⇌ a 5'-phospho terminated DNA + a 3'-hydroxy terminated DNA  (intracellular)
   Genes: MetaCyc_GC2L_792_MONOMER

153. MNXR24306_i, EC 3.1.26.12
   a polycistronic tRNA precursor ⇌ a polycistronic tRNA precursor + a tRNA precursor with a 5' extension and a long 3' trailer  (intracellular)
   Genes: MetaCyc_GC2L_767_MONOMER

154. MNXR63945_i, EC 3.1.7.2
   H(+) + diphosphate(3-) + GTP ⇌ H(+) + guanosine 3'-diphosphate 5'-triphosphate + H2O  (intracellular)
   Genes: MetaCyc_GC2L_532_MONOMER

155. MNXR14612_i, EC 2.7.7.48, 2.7.7.6
   diphosphate(3-) + RNA ⇌ RNA + ribonucleoside triphosphate  (intracellular)
   Genes: MetaCyc_GC2L_531_MONOMER or MetaCyc_GC2L_931_MONOMER or MetaCyc_GC2L_932_MONOMER or MetaCyc_GC2L_954_MONOMER

156. MNXR17217_i, EC 2.7.7.56, 2.7.7.8
   RNA + ribonucleoside diphosphate ⇌ RNA + phosphate  (intracellular)
   Genes: MetaCyc_GC2L_155_MONOMER

157. ATP:nucleoside-diphosphate phosphotransferase (MNXR8314_i), EC 2.7.4.6
   H(+) + ATP + ribonucleoside diphosphate ⇌ ribonucleoside triphosphate + ADP  (intracellular)
   Genes: MetaCyc_GC2L_587_MONOMER
   KEGG R00331

158. MNXR20434_i, EC 2.7.7.42
   ATP + a glutamine synthase ⇌ diphosphate(3-) + adenylyl-glutamine synthase  (intracellular)
   Genes: MetaCyc_GC2L_409_MONOMER

159. MNXR20176_i, EC 6.3.4.15
   a biotinylated [BCCP monomer] + diphosphate(3-) + AMP ⇌ a [biotin-carboxyl-carrier protein monomer] + ATP + biotin  (intracellular)
   Genes: MetaCyc_GC2L_757_MONOMER

160. MNXR38095_i, EC 2.3.1.129
   UDP-N-acetyl-alpha-D-glucosamine(2-) + an (3R)-3-hydroxymyristoyl-[acp] ⇌ UDP-3-O-[(3R)-3-hydroxytetradecanoyl]-N-acetyl-alpha-D-glucosamine + holo-[acyl-carrier protein]  (intracellular)
   Genes: MetaCyc_GC2L_910_MONOMER

161. acyl-ACP:sn-glycerol-3-phosphate 1-O-acyltransferase (MNXR61130_i), EC 2.3.1.15
   sn-glycerol 3-phosphate(2-) + acyl-[acyl-carrier protein] ⇌ 1-acyl-sn-glycerol 3-phosphate + holo-[acyl-carrier protein]  (intracellular)
   KEGG R09380

162. MNXR63931_i, EC 2.3.1.51
   a 1,2-diacylglycerol-3-phosphate + holo-[acyl-carrier protein] ⇌ 1-acyl-sn-glycerol 3-phosphate + a 2,3,4-saturated fatty acyl-[acp]  (intracellular)
   Genes: MetaCyc_GC2L_1403_MONOMER

163. acyl-ACP:1-acyl-sn-glycerol-3-phosphate 2-O-acyltransferase (MNXR61131_i), EC 2.3.1.51
   a 1,2-diacylglycerol-3-phosphate + holo-[acyl-carrier protein] ⇌ 1-acyl-sn-glycerol 3-phosphate + acyl-[acyl-carrier protein]  (intracellular)
   Genes: MetaCyc_GC2L_1403_MONOMER
   KEGG R09381

164. MNXR61508_i, EC 2.3.1.41
   CO(2) + a 3-oxoacyl-[acp] + holo-[acyl-carrier protein] ⇌ a malonyl-[acp] + acyl-[acyl-carrier protein]  (intracellular)
   Genes: MetaCyc_GC2L_870_MONOMER or MetaCyc_GC2L_142_MONOMER or MetaCyc_GC2L_568_MONOMER or MetaCyc_GC2L_852_MONOMER or MetaCyc_GC2L_871_MONOMER

165. MNXR37413_i, EC 2.3.1.41
   a 3-oxo-pimelyl-[acp] methyl ester + CO(2) + holo-[acyl-carrier protein] ⇌ a glutaryl-[acp] methyl ester + a malonyl-[acp]  (intracellular)
   Genes: MetaCyc_GC2L_142_MONOMER or MetaCyc_GC2L_568_MONOMER or MetaCyc_GC2L_852_MONOMER or MetaCyc_GC2L_871_MONOMER

166. MNXR64084_i, EC 2.3.1.41
   a cis-delta15-C34:1-[acp] + a malonyl-[acp] ⇌ a cis-delta17-3-oxo-C36:1-[acp] + CO(2) + holo-[acyl-carrier protein]  (intracellular)
   Genes: MetaCyc_GC2L_142_MONOMER or MetaCyc_GC2L_568_MONOMER or MetaCyc_GC2L_852_MONOMER or MetaCyc_GC2L_871_MONOMER

167. MNXR64086_i, EC 1.1.1.100
   H(+) + a cis-delta17-3-oxo-C36:1-[acp] + NADPH ⇌ a cis-delta17-3-hydroxyC36:1-[acp] + NADP(+)  (intracellular)

168. MNXR36761_i, EC 1.14.13.-
   H2O + NADP(+) + 6-methoxy-2-octaprenylhydroquinone ⇌ H(+) + 2-methoxy-6-(all-trans-octaprenyl)phenol + dioxygen + NADPH  (intracellular)
   Genes: MetaCyc_GC2L_795_MONOMER or MetaCyc_GC2L_1348_MONOMER

169. MNXR63548_i, EC 1.14.14.9
   H(+) + H2O + (3,4-dihydroxyphenyl)acetate + FAD ⇌ H(+) + FADH2 + dioxygen + 4-hydroxyphenylacetate  (intracellular)
   Genes: MetaCyc_GC2L_718_MONOMER

170. superoxide:superoxide oxidoreductase (MNXR4893_i), EC 1.15.1.1
   2 H(+) + 2 superoxide ⇌ hydrogen peroxide + dioxygen  (intracellular)
   Genes: MetaCyc_GC2L_388_MONOMER
   KEGG R00275

171. MNXR26753_i, EC 1.10.3.9
   2 plastoquinol-9 + dioxygen ⇌ 2 plastoquinone-9 + 2 H2O + 4 hnu  (intracellular)

172. Plastoquinol:oxidized-plastocyanin oxidoreductase (MNXR60778_i), EC 1.10.9.1, 1.10.99.1
   2 H(+) + plastoquinol-9 + 2 an oxidized plastocyanin ⇌ 4 H(+) + plastoquinone-9 + 2 a reduced plastocyanin  (intracellular)
   KEGG R08409

173. plastocyanin:ferredoxin oxidoreductase (light-dependent) (MNXR61180_i), EC 1.97.1.12
   reduced ferredoxin + an oxidized plastocyanin ⇌ oxidized ferredoxin + hnu + a reduced plastocyanin  (intracellular)
   KEGG R09542

174. Ferredoxin:NADP+ oxidoreductase (MNXR2293_i), EC 1.18.1.2
   H(+) + 2 reduced ferredoxin + NADP(+) ⇌ 2 oxidized ferredoxin + NADPH  (intracellular)
   Genes: MetaCyc_GC2L_1190_MONOMER
   KEGG R01195

175. MNXR61480_i, EC 1.2.7.3
   CO(2) + 2 reduced ferredoxin + succinyl-CoA ⇌ CoA + 2 oxidized ferredoxin + 2-oxoglutarate  (intracellular)

176. MNXR62712_i, EC 2.6.1.-
   H(+) + 2-oxoglutarate + an aminated amine donor ⇌ L-glutamate + a deaminated amine donor  (intracellular)

177. MNXR19607_i, EC 1.2.4.2
   2 H(+) + a [2-oxoglutarate dehydrogenase E2 protein] N6-lipoyl-L-lysine + 2-oxoglutarate ⇌ a [2-oxoglutarate dehydrogenase E2 protein] N6-S-succinyldihydrolipoyl-L-lysine + CO(2)  (intracellular)
   Genes: MetaCyc_GC2L_1432_MONOMER

178. MNXR63852_i, EC 2.3.1.61
   H(+) + a [2-oxoglutarate dehydrogenase E2 protein] N6-dihydrolipoyl-L-lysine + succinyl-CoA ⇌ CoA + a [2-oxoglutarate dehydrogenase E2 protein] N6-S-succinyldihydrolipoyl-L-lysine  (intracellular)
   Genes: MetaCyc_GC2L_1431_MONOMER

179. MNXR63788_i, EC 2.3.1.41
   H(+) + a palmitoyl-[acp] + malonyl-CoA ⇌ a 3-oxo-stearoyl-[acp] + CoA + CO(2)  (intracellular)
   Genes: MetaCyc_GC2L_870_MONOMER or MetaCyc_GC2L_142_MONOMER or MetaCyc_GC2L_568_MONOMER or MetaCyc_GC2L_852_MONOMER or MetaCyc_GC2L_871_MONOMER

180. RXN3O-1803
   a palmitoyl-[acp] + a malonyl-[acp] ⇌ a 3-oxo-stearoyl-[acp] + CO(2) + holo-[acyl-carrier protein]  (intracellular)
   Genes: MetaCyc_GC2L_870_MONOMER

181. MNXR23932_i, EC 1.1.1.100
   H(+) + a 3-oxo-stearoyl-[acp] + NADPH ⇌ a (R)-3-hydroxystearoyl-[acp] + NADP(+)  (intracellular)

182. MNXR23933_i, EC 4.2.1.59
   a trans-octadec-2-enoyl-[acp] + H2O ⇌ a (R)-3-hydroxystearoyl-[acp]  (intracellular)

183. MNXR3146_i, EC 1.1.1.86
   H(+) + (S)-2-hydroxy-2-ethyl-3-oxobutanoate + NADPH ⇌ (2R,3R)-2,3-dihydroxy-3-methylpentanoate + NADP(+)  (intracellular)
   Genes: MetaCyc_GC2L_598_MONOMER

184. MNXR62989_i, EC 1.1.1.100
   H(+) + NADPH + 3-oxo-docosapentaenoyl-CoA ⇌ NADP(+) + 3-hydroxy-docosapentaenoyl-CoA  (intracellular)
   Genes: MetaCyc_GC2L_566_MONOMER

185. RXN-14014
   (4S)-4-hydroxy-2,3,4,5-tetrahydro-(2S)-dipicolinate + NADPH + H(+) ⇌ (S)-2,3,4,5-tetrahydrodipicolinate(2-) + NADP(+) + H2O  (intracellular)
   Genes: MetaCyc_GC2L_268_MONOMER

186. MNXR21506_i, EC 1.1.1.100
   H(+) + a 3-oxo-glutaryl-[acp] methyl ester + NADPH ⇌ a 3R-hydroxyglutaryl-[acp] methyl ester + NADP(+)  (intracellular)
   Genes: MetaCyc_GC2L_566_MONOMER

187. MNXR19616_i, EC 1.1.1.100
   H(+) + NADPH + a 3-oxoacyl-[acp] ⇌ NADP(+) + a (3R)-3-hydroxyacyl-[acyl-carrier protein]  (intracellular)
   Genes: MetaCyc_GC2L_566_MONOMER

188. MNXR19611_i, EC 4.2.1.59
   H2O + a trans-2-enoyl-[acyl-carrier protein] ⇌ a (3R)-3-hydroxyacyl-[acyl-carrier protein]  (intracellular)

189. MNXR23888_i, EC 1.1.1.100
   H(+) + a 3-oxo-petroslinoyl-[acp] + NADPH ⇌ a (R)-3-hydroxypetroselinoyl-[acp] + NADP(+)  (intracellular)

190. MNXR64039_i, EC 1.1.1.100
   H(+) + a cis-delta13-3-oxo-C32:1-[acp] + NADPH ⇌ a cis-delta13-3-hydroxyC32:1-[acp] + NADP(+)  (intracellular)

191. MNXR64051_i, EC 1.1.1.100
   H(+) + a cis-delta15-3-oxo-C34:1-[acp] + NADPH ⇌ a cis-delta15-3-hydroxyC34:1-[acp] + NADP(+)  (intracellular)

192. MNXR64059_i, EC 1.1.1.100
   H(+) + a cis,cis-delta19,37-3-oxo-C56:2-[acp] + NADPH ⇌ a cis,cis-delta19,37-3-hydroxy-C56:2-[acp] + NADP(+)  (intracellular)
   Genes: MetaCyc_GC2L_566_MONOMER

193. MNXR64065_i, EC 1.1.1.100
   H(+) + a cis,cis-delta15,27-3-oxo-C46:2-[acp] + NADPH ⇌ a cis,cis-delta15,27-3-hydroxyC46:2-[acp] + NADP(+)  (intracellular)
   Genes: MetaCyc_GC2L_566_MONOMER

194. MNXR64073_i, EC 1.1.1.100
   H(+) + a cis,cis-delta9,27-3-oxo-C46:2-[acp] + NADPH ⇌ a cis,cis-delta9,27-3-hydroxyC46:2-[acp] + NADP(+)  (intracellular)
   Genes: MetaCyc_GC2L_566_MONOMER

195. MNXR64052_i, EC 1.1.1.100
   H(+) + a cis-delta7-3-oxo-C26:1-[acp] + NADPH ⇌ a cis-delta7-3-hydroxyC26:1-[acp] + NADP(+)  (intracellular)

196. MNXR23878_i, EC 1.1.1.100
   H(+) + NADPH + a 3-oxo-myristoyl-[acp] ⇌ NADP(+) + an (3R)-3-hydroxymyristoyl-[acp]  (intracellular)

197. MNXR23879_i, EC 4.2.1.59
   H2O + a trans tetradec-2-enoyl-[acp] ⇌ an (3R)-3-hydroxymyristoyl-[acp]  (intracellular)

198. MNXR38093_i, EC 2.3.1.191
   H(+) + UDP-2,3-bis(3-hydroxytetradecanoyl)-D-glucosamine(2-) + holo-[acyl-carrier protein] ⇌ UDP-3-O-[(3R)-3-hydroxytetradecanoyl]-D-glucosamine(1-) + an (3R)-3-hydroxymyristoyl-[acp]  (intracellular)
   Genes: MetaCyc_GC2L_912_MONOMER

199. MNXR24130_i, EC 1.1.1.100
   H(+) + a 3-oxo-cis-Δ5-dodecenoyl-[acp] + NADPH ⇌ a 3R-hydroxy cis Δ5-dodecenoyl-[acp] + NADP(+)  (intracellular)
   Genes: MetaCyc_GC2L_566_MONOMER

200. MNXR24131_i, EC 4.2.1.59
   a trans-Δ3-cis-Δ5-dodecenoyl-[acp] + H2O ⇌ a 3R-hydroxy cis Δ5-dodecenoyl-[acp]  (intracellular)

201. MNXR64011_i, EC 1.1.1.100
   H(+) + a cis,cis-delta13,31-3-oxo-C50:2-[acp] + NADPH ⇌ a cis,cis-delta13,31-3-hydroxy C50:2-[acp] + NADP(+)  (intracellular)
   Genes: MetaCyc_GC2L_566_MONOMER

202. MNXR24442_i, EC 1.1.1.100
   NADPH + a 3-oxo-behenoyl-[acp] ⇌ NADP(+) + a (R)-3-hydroxybehenoyl-[acp]  (intracellular)
   Genes: MetaCyc_GC2L_566_MONOMER

203. MNXR23868_i, EC 1.1.1.100
   H(+) + NADPH + a 3-oxo-octanoyl-[acp] ⇌ a (R)-3-hydroxyoctanoyl-[acp] + NADP(+)  (intracellular)

204. MNXR20007_i, EC 4.2.1.59
   H2O + a trans oct-2-enoyl-[acp] ⇌ a (R)-3-hydroxyoctanoyl-[acp]  (intracellular)

205. MNXR64037_i, EC 1.1.1.100
   H(+) + a cis,cis-delta9,21-3-oxo-C40:2-[acp] + NADPH ⇌ a cis,cis-delta9,21-3-hydroxyC40:2-[acp] + NADP(+)  (intracellular)
   Genes: MetaCyc_GC2L_566_MONOMER

206. MNXR23894_i
   H(+) + a cis-vaccen-2-enoyl-[acp] + NADPH ⇌ a cis-vaccenoyl-[acp] + NADP(+)  (intracellular)

207. MNXR37890_i, EC 3.1.2.14
   H(+) + cis-vaccenate + holo-[acyl-carrier protein] ⇌ a cis-vaccenoyl-[acp] + H2O  (intracellular)

208. MNXR23871_i, EC 1.1.1.100
   H(+) + NADPH + a 3-oxo-decanoyl-[acp] ⇌ NADP(+) + an (R)-3-hydroxydecanoyl-[acp]  (intracellular)

209. MNXR20342_i, EC 4.2.1.59
   H2O + a trans-Δ2-decenoyl-[acp] ⇌ an (R)-3-hydroxydecanoyl-[acp]  (intracellular)

210. MNXR64025_i, EC 1.1.1.100
   H(+) + a cis,cis-delta17,35-3-oxo-C54:2-[acp] + NADPH ⇌ a cis,cis-delta17,35-3-hydroxyC54:2-[acp] + NADP(+)  (intracellular)
   Genes: MetaCyc_GC2L_566_MONOMER

211. MNXR64058_i, EC 1.1.1.100
   H(+) + a cis,cis-delta5,17-3-oxo-C36:2-[acp] + NADPH ⇌ a cis,cis-delta5,17-3-hydroxyC36:2[acp] + NADP(+)  (intracellular)
   Genes: MetaCyc_GC2L_566_MONOMER

212. MNXR23874_i, EC 1.1.1.100
   H(+) + NADPH + a 3-oxo-dodecanoyl-[acp] ⇌ a (R)-3-hydroxydodecanoyl-[acp] + NADP(+)  (intracellular)

213. MNXR23875_i, EC 4.2.1.59
   H2O + a trans dodec-2-enoyl-[acp] ⇌ a (R)-3-hydroxydodecanoyl-[acp]  (intracellular)

214. MNXR64075_i, EC 1.1.1.100
   H(+) + a cis,cis-delta11,23-3-oxo-C42:2-[acp] + NADPH ⇌ a cis,cis-delta11,23-3-hydroxyC42:2-[acp] + NADP(+)  (intracellular)
   Genes: MetaCyc_GC2L_566_MONOMER

215. MNXR23861_i, EC 1.1.1.100
   H(+) + NADPH + an acetoacetyl-[acp] ⇌ NADP(+) + a (R)-3-hydroxybutanoyl-[acp]  (intracellular)
   Genes: MetaCyc_GC2L_566_MONOMER

216. MNXR20006_i, EC 4.2.1.59
   H2O + a crotonyl-[acp] ⇌ a (R)-3-hydroxybutanoyl-[acp]  (intracellular)

217. MNXR20967_i, EC 1.3.1.10
   H(+) + a trans-Δ3-cis-Δ7-tetradecenoyl-[acp] + NADPH ⇌ a cis-Δ7-tetradecenoyl-[acp] + NADP(+)  (intracellular)

218. MNXR37316_i, EC 2.3.1.41
   a 3-oxo-cis-Δ9-hexadecenoyl-[acp] + CO(2) + holo-[acyl-carrier protein] ⇌ a cis-Δ7-tetradecenoyl-[acp] + a malonyl-[acp]  (intracellular)
   Genes: MetaCyc_GC2L_870_MONOMER

219. MNXR37315_i, EC 2.3.1.41
   a 3-oxo-cis-Δ7-tetradecenoyl-[acp] + CO(2) + holo-[acyl-carrier protein] ⇌ a cis-Δ5-dodecenoyl-[acp] + a malonyl-[acp]  (intracellular)
   Genes: MetaCyc_GC2L_870_MONOMER or MetaCyc_GC2L_142_MONOMER or MetaCyc_GC2L_568_MONOMER or MetaCyc_GC2L_852_MONOMER or MetaCyc_GC2L_871_MONOMER

220. MNXR24132_i, EC 1.3.1.10
   H(+) + a trans-Δ3-cis-Δ5-dodecenoyl-[acp] + NADPH ⇌ a cis-Δ5-dodecenoyl-[acp] + NADP(+)  (intracellular)

221. MNXR62733_i, EC 1.1.1.100
   H(+) + NADPH + 3-oxo-eicosatrienoyl-CoA ⇌ NADP(+) + 3-hydroxy-eicosatrienoyl-CoA  (intracellular)
   Genes: MetaCyc_GC2L_566_MONOMER

222. MNXR20971_i, EC 1.3.1.10
   H(+) + a trans-Δ3-cis-Δ9-hexadecenoyl-[acp] + NADPH ⇌ NADP(+) + a palmitoleoyl-[acp]  (intracellular)

223. MNXR36778_i, EC 2.3.1.179
   a 3-oxo-cis-vaccenoyl-[acp] + CO(2) + holo-[acyl-carrier protein] ⇌ a palmitoleoyl-[acp] + a malonyl-[acp]  (intracellular)

224. MNXR37888_i, EC 3.1.2.14
   H2O + a palmitoleoyl-[acp] ⇌ H(+) + holo-[acyl-carrier protein] + palmitoleate  (intracellular)

225. MNXR64009_i, EC 2.3.1.41
   a cis-delta17-C36:1-[acp] + a malonyl-[acp] ⇌ a cis-delta19-3-oxo-C38:1-[acp] + CO(2) + holo-[acyl-carrier protein]  (intracellular)
   Genes: MetaCyc_GC2L_142_MONOMER or MetaCyc_GC2L_568_MONOMER or MetaCyc_GC2L_852_MONOMER or MetaCyc_GC2L_871_MONOMER

226. MNXR64012_i, EC 1.1.1.100
   H(+) + a cis-delta19-3-oxo-C38:1-[acp] + NADPH ⇌ a cis-delta19-3-hydroxyC38:1-[acp] + NADP(+)  (intracellular)

227. MNXR23864_i, EC 1.1.1.100
   H(+) + NADPH + a 3-oxo-hexanoyl-[acp] ⇌ an (R)-3-hydroxyhexanoyl-[acp] + NADP(+)  (intracellular)

228. MNXR23865_i, EC 4.2.1.59
   H2O + a trans hex-2-enoyl-[acp] ⇌ an (R)-3-hydroxyhexanoyl-[acp]  (intracellular)

229. MNXR20969_i, EC 1.1.1.100
   H(+) + a 3-oxo-cis-Δ9-hexadecenoyl-[acp] + NADPH ⇌ a 3R-hydroxy cis Δ9-hexadecenoyl-[acp] + NADP(+)  (intracellular)

230. MNXR20970_i, EC 4.2.1.59
   a 3R-hydroxy cis Δ9-hexadecenoyl-[acp] ⇌ a trans-Δ3-cis-Δ9-hexadecenoyl-[acp] + H2O  (intracellular)

231. MNXR62742_i, EC 1.1.1.100
   H(+) + NADPH + a 3-oxo-docosapentaenoyl [acp] ⇌ NADP(+) + 3R-hydroxy-docosapentaenoyl [acp]  (intracellular)

232. MNXR64056_i, EC 1.1.1.100
   H(+) + a cis,cis-delta7,25-3-oxo-C44:2-[acp] + NADPH ⇌ a cis,cis-delta7,25-3-hydroxyC44:2-[acp] + NADP(+)  (intracellular)
   Genes: MetaCyc_GC2L_566_MONOMER

233. MNXR64080_i, EC 1.1.1.100
   H(+) + a cis-delta5-3-oxo-C24:1-[acp] + NADPH ⇌ a cis-delta5-3-hydroxyC24:1-[acp] + NADP(+)  (intracellular)

234. MNXR64017_i, EC 1.1.1.100
   H(+) + a cis,cis-delta15,33-3-oxo-C52:2-[acp] + NADPH ⇌ a cis,cis-delta15,33-3-hydroxy C52:2-[acp] + NADP(+)  (intracellular)
   Genes: MetaCyc_GC2L_566_MONOMER

235. MNXR64024_i, EC 1.1.1.100
   H(+) + a cis,cis-delta5,23-3-oxo-C42:2-[acp] + NADPH ⇌ a cis,cis-delta5,23-3-hydroxyC42:2-[acp] + NADP(+)  (intracellular)
   Genes: MetaCyc_GC2L_566_MONOMER

236. MNXR64091_i, EC 1.1.1.100
   H(+) + a cis,cis-delta19,31-3-oxo-C50:2-[acp] + NADPH ⇌ a cis,cis-delta19,31-3-hydroxyC50:2-[acp] + NADP(+)  (intracellular)
   Genes: MetaCyc_GC2L_566_MONOMER

237. MNXR21510_i, EC 1.1.1.100
   H(+) + a 3-oxo-pimelyl-[acp] methyl ester + NADPH ⇌ a 3R-hydroxypimelyl-[acp] methyl ester + NADP(+)  (intracellular)

238. MNXR64040_i, EC 1.1.1.100
   H(+) + a cis,cis-delta7,19-3-oxo-C38:2-[acp] + NADPH ⇌ a cis,cis-delta7,19-3-hydroxyC38:2-[acp] + NADP(+)  (intracellular)
   Genes: MetaCyc_GC2L_566_MONOMER

239. MNXR64074_i, EC 1.1.1.100
   H(+) + a cis,cis-delta21,39-3-oxo-C58:2-[acp] + NADPH ⇌ a cis,cis-delta21,39-3-hydroxyC58:2-[acp] + NADP(+)  (intracellular)
   Genes: MetaCyc_GC2L_566_MONOMER

240. MNXR64085_i, EC 1.1.1.100
   H(+) + a cis,cis-delta11,29-3-oxo-C48:2-[acp] + NADPH ⇌ a cis,cis-delta11,29-3-hydroxy C48:2-[acp] + NADP(+)  (intracellular)
   Genes: MetaCyc_GC2L_566_MONOMER

241. MNXR20965_i, EC 1.1.1.100
   H(+) + a 3-oxo-cis-Δ7-tetradecenoyl-[acp] + NADPH ⇌ a 3R-hydroxy cis Δ7-tetradecenoyl-[acp] + NADP(+)  (intracellular)
   Genes: MetaCyc_GC2L_566_MONOMER

242. MNXR20966_i, EC 4.2.1.59
   a 3R-hydroxy cis Δ7-tetradecenoyl-[acp] ⇌ a trans-Δ3-cis-Δ7-tetradecenoyl-[acp] + H2O  (intracellular)

243. MNXR23892_i, EC 1.1.1.100
   H(+) + a 3-oxo-cis-vaccenoyl-[acp] + NADPH ⇌ a (R)-3-hydroxy-cis-vaccenoyl-[acp] + NADP(+)  (intracellular)

244. MNXR23893_i, EC 4.2.1.59
   a (R)-3-hydroxy-cis-vaccenoyl-[acp] ⇌ a cis-vaccen-2-enoyl-[acp] + H2O  (intracellular)

245. MNXR64031_i, EC 1.1.1.100
   H(+) + a cis,cis-delta13,25-3-oxo-C44:2-[acp] + NADPH ⇌ a cis,cis-delta13,25-3-hydroxyC44:2-[acp] + NADP(+)  (intracellular)
   Genes: MetaCyc_GC2L_566_MONOMER

246. MNXR64043_i, EC 1.1.1.100
   H(+) + a cis-delta21-3-oxo-C40:1-[acp] + NADPH ⇌ a cis-delta21-3-hydroxyC40:1-[acp] + NADP(+)  (intracellular)

247. MNXR23882_i, EC 1.1.1.100
   H(+) + NADPH + a 3-oxo-palmitoyl-[acp] ⇌ an (R)-3-hydroxypalmitoyl-[acp] + NADP(+)  (intracellular)

248. MNXR20008_i, EC 4.2.1.59
   H2O + a trans hexadecenoyl-[acp] ⇌ an (R)-3-hydroxypalmitoyl-[acp]  (intracellular)

249. MNXR64021_i, EC 1.1.1.100
   H(+) + a cis-delta11-3-oxo-C30:1-[acp] + NADPH ⇌ a cis-delta11-3-hydroxyC30:1-[acp] + NADP(+)  (intracellular)

250. MNXR64035_i, EC 1.1.1.100
   H(+) + a cis-delta9-3-oxo-C28:1-[acp] + NADPH ⇌ a cis-delta9-3-hydroxyC28:1-[acp] + NADP(+)  (intracellular)

251. MNXR20331_i, EC 1.3.1.10
   H(+) + a trans-2-enoyl-[acyl-carrier protein] + NADPH ⇌ NADP(+) + a 2,3,4-saturated fatty acyl-[acp]  (intracellular)

252. MNXR36837_i, EC 2.3.1.41
   CO(2) + a 3-oxoacyl-[acp] + holo-[acyl-carrier protein] ⇌ a 2,3,4-saturated fatty acyl-[acp] + a malonyl-[acp]  (intracellular)
   Genes: MetaCyc_GC2L_142_MONOMER or MetaCyc_GC2L_568_MONOMER or MetaCyc_GC2L_852_MONOMER or MetaCyc_GC2L_871_MONOMER

253. MNXR20330_i, EC 1.3.1.9
   H(+) + NADH(2-) + a trans-2-enoyl-[acyl-carrier protein] ⇌ a 2,3,4-saturated fatty acyl-[acp] + NAD(+)  (intracellular)
   Genes: MetaCyc_GC2L_141_MONOMER or MetaCyc_GC2L_442_MONOMER

254. MNXR22917_i, EC 1.8.1.4
   H(+) + NADH(2-) + a [2-oxoglutarate dehydrogenase E2 protein] N6-lipoyl-L-lysine ⇌ a [2-oxoglutarate dehydrogenase E2 protein] N6-dihydrolipoyl-L-lysine + NAD(+)  (intracellular)

255. MNXR23953_i, EC 1.3.1.9
   H(+) + NADH(2-) + a trans tetradec-2-enoyl-[acp] ⇌ a myristoyl-[acp] + NAD(+)  (intracellular)
   Genes: MetaCyc_GC2L_141_MONOMER or MetaCyc_GC2L_442_MONOMER

256. MNXR63797_i, EC 2.3.1.41
   H(+) + a myristoyl-[acp] + malonyl-CoA ⇌ CoA + CO(2) + a 3-oxo-palmitoyl-[acp]  (intracellular)
   Genes: MetaCyc_GC2L_870_MONOMER or MetaCyc_GC2L_142_MONOMER or MetaCyc_GC2L_568_MONOMER or MetaCyc_GC2L_852_MONOMER or MetaCyc_GC2L_871_MONOMER

257. MNXR37885_i, EC 2.3.1.41
   CO(2) + a 3-oxo-palmitoyl-[acp] + holo-[acyl-carrier protein] ⇌ a myristoyl-[acp] + a malonyl-[acp]  (intracellular)
   Genes: MetaCyc_GC2L_142_MONOMER or MetaCyc_GC2L_568_MONOMER or MetaCyc_GC2L_852_MONOMER or MetaCyc_GC2L_871_MONOMER

258. MNXR37201_i, EC 2.3.1.-
   holo-[acyl-carrier protein] + Kdo2-lipid A(6-) ⇌ (KDO)2-(lauroyl)-lipid IVA + a myristoyl-[acp]  (intracellular)

259. MNXR64020_i, EC 2.3.1.41
   a cis-delta11-3-oxo-C30:1-[acp] + CO(2) + holo-[acyl-carrier protein] ⇌ a cis-delta9-C28:1-[acp] + a malonyl-[acp]  (intracellular)
   Genes: MetaCyc_GC2L_142_MONOMER or MetaCyc_GC2L_568_MONOMER or MetaCyc_GC2L_852_MONOMER or MetaCyc_GC2L_871_MONOMER

260. MNXR64045_i, EC 2.3.1.41
   a cis-delta5-C24:1-[acp] + a malonyl-[acp] ⇌ a cis-delta7-3-oxo-C26:1-[acp] + CO(2) + holo-[acyl-carrier protein]  (intracellular)
   Genes: MetaCyc_GC2L_142_MONOMER or MetaCyc_GC2L_568_MONOMER or MetaCyc_GC2L_852_MONOMER or MetaCyc_GC2L_871_MONOMER

261. MNXR64034_i, EC 2.3.1.41
   a cis-delta11-C30:1-[acp] + a malonyl-[acp] ⇌ a cis-delta13-3-oxo-C32:1-[acp] + CO(2) + holo-[acyl-carrier protein]  (intracellular)
   Genes: MetaCyc_GC2L_142_MONOMER or MetaCyc_GC2L_568_MONOMER or MetaCyc_GC2L_852_MONOMER or MetaCyc_GC2L_871_MONOMER

262. MNXR64047_i, EC 2.3.1.41
   a cis-delta13-C32:1-[acp] + a malonyl-[acp] ⇌ a cis-delta15-3-oxo-C34:1-[acp] + CO(2) + holo-[acyl-carrier protein]  (intracellular)
   Genes: MetaCyc_GC2L_142_MONOMER or MetaCyc_GC2L_568_MONOMER or MetaCyc_GC2L_852_MONOMER or MetaCyc_GC2L_871_MONOMER

263. MNXR64038_i, EC 2.3.1.41
   a cis-docos-3-enoyl-[acp] + a malonyl-[acp] ⇌ a cis-delta5-3-oxo-C24:1-[acp] + CO(2) + holo-[acyl-carrier protein]  (intracellular)
   Genes: MetaCyc_GC2L_142_MONOMER or MetaCyc_GC2L_568_MONOMER or MetaCyc_GC2L_852_MONOMER or MetaCyc_GC2L_871_MONOMER

264. MNXR37884_i, EC 2.3.1.41
   CO(2) + a 3-oxo-myristoyl-[acp] + holo-[acyl-carrier protein] ⇌ a dodecanoyl-[acp] + a malonyl-[acp]  (intracellular)

265. MNXR37881_i, EC 2.3.1.41
   CO(2) + a 3-oxo-octanoyl-[acp] + holo-[acyl-carrier protein] ⇌ a malonyl-[acp] + a hexanoyl-[acp]  (intracellular)

266. MNXR24531_i, EC 2.3.1.41
   CoA + CO(2) + a 3-oxo-behenoyl-[acp] ⇌ icosanoyl-CoA(4-) + a malonyl-[acp]  (intracellular)
   Genes: MetaCyc_GC2L_870_MONOMER or MetaCyc_GC2L_142_MONOMER or MetaCyc_GC2L_568_MONOMER or MetaCyc_GC2L_852_MONOMER or MetaCyc_GC2L_871_MONOMER

267. MNXR37882_i, EC 2.3.1.41
   CO(2) + a 3-oxo-decanoyl-[acp] + holo-[acyl-carrier protein] ⇌ an octanoyl-[acp] + a malonyl-[acp]  (intracellular)

268. MNXR63794_i, EC 2.3.1.41
   H(+) + an octanoyl-[acp] + malonyl-CoA ⇌ CoA + CO(2) + a 3-oxo-decanoyl-[acp]  (intracellular)
   Genes: MetaCyc_GC2L_870_MONOMER or MetaCyc_GC2L_142_MONOMER or MetaCyc_GC2L_568_MONOMER or MetaCyc_GC2L_852_MONOMER or MetaCyc_GC2L_871_MONOMER

269. MNXR63793_i, EC 2.3.1.41
   H(+) + a hexanoyl-[acp] + malonyl-CoA ⇌ CoA + CO(2) + a 3-oxo-octanoyl-[acp]  (intracellular)
   Genes: MetaCyc_GC2L_870_MONOMER or MetaCyc_GC2L_142_MONOMER or MetaCyc_GC2L_568_MONOMER or MetaCyc_GC2L_852_MONOMER or MetaCyc_GC2L_871_MONOMER

270. MNXR63796_i, EC 2.3.1.41
   H(+) + a dodecanoyl-[acp] + malonyl-CoA ⇌ CoA + CO(2) + a 3-oxo-myristoyl-[acp]  (intracellular)
   Genes: MetaCyc_GC2L_870_MONOMER or MetaCyc_GC2L_142_MONOMER or MetaCyc_GC2L_568_MONOMER or MetaCyc_GC2L_852_MONOMER or MetaCyc_GC2L_871_MONOMER

271. MNXR47463_i, EC 2.3.1.41
   CO(2) + an acetoacetyl-[acp] + holo-[acyl-carrier protein] ⇌ acetyl-[acyl-carrier protein] + a malonyl-[acp]  (intracellular)
   Genes: MetaCyc_GC2L_870_MONOMER

272. MNXR37883_i, EC 2.3.1.41
   CO(2) + a 3-oxo-dodecanoyl-[acp] + holo-[acyl-carrier protein] ⇌ a decanoyl-[acp] + a malonyl-[acp]  (intracellular)
   Genes: MetaCyc_GC2L_870_MONOMER

273. MNXR63795_i, EC 2.3.1.41
   H(+) + a decanoyl-[acp] + malonyl-CoA ⇌ CoA + CO(2) + a 3-oxo-dodecanoyl-[acp]  (intracellular)
   Genes: MetaCyc_GC2L_870_MONOMER or MetaCyc_GC2L_142_MONOMER or MetaCyc_GC2L_568_MONOMER or MetaCyc_GC2L_852_MONOMER or MetaCyc_GC2L_871_MONOMER

274. MNXR63792_i, EC 2.3.1.41
   H(+) + a butyryl-[acp] + malonyl-CoA ⇌ CoA + CO(2) + a 3-oxo-hexanoyl-[acp]  (intracellular)
   Genes: MetaCyc_GC2L_870_MONOMER or MetaCyc_GC2L_142_MONOMER or MetaCyc_GC2L_568_MONOMER or MetaCyc_GC2L_852_MONOMER or MetaCyc_GC2L_871_MONOMER

275. MNXR37880_i, EC 2.3.1.41
   CO(2) + a 3-oxo-hexanoyl-[acp] + holo-[acyl-carrier protein] ⇌ a butyryl-[acp] + a malonyl-[acp]  (intracellular)
   Genes: MetaCyc_GC2L_870_MONOMER

276. MNXR23948_i, EC 1.3.1.9
   H(+) + NADH(2-) + a crotonyl-[acp] ⇌ a butyryl-[acp] + NAD(+)  (intracellular)
   Genes: MetaCyc_GC2L_141_MONOMER or MetaCyc_GC2L_442_MONOMER

277. MNXR23934_i, EC 1.3.1.9
   H(+) + NADH(2-) + a trans-octadec-2-enoyl-[acp] ⇌ a stearoyl-[acp] + NAD(+)  (intracellular)
   Genes: MetaCyc_GC2L_141_MONOMER or MetaCyc_GC2L_442_MONOMER

278. MNXR63775_i, EC 3.1.2.14
   H2O + a stearoyl-[acp] ⇌ H(+) + stearate + holo-[acyl-carrier protein]  (intracellular)

279. MNXR64018_i, EC 2.3.1.41
   a cis-delta19-C38:1-[acp] + a malonyl-[acp] ⇌ a cis-delta21-3-oxo-C40:1-[acp] + CO(2) + holo-[acyl-carrier protein]  (intracellular)
   Genes: MetaCyc_GC2L_870_MONOMER